One subsystem of AGORA2 Acinetobacter pittii ANC 4050, a genome-scale metabolic model of Acinetobacter pittii ANC 4050, version 2.01: 13 reactions and 17 genes.

- D-Glutamate ⇌ 5-Oxo-D-proline + H2O in the cytosol. D-Glutamate hydro-lyase (cyclizing), encoded by WP_002049199.1 or F931_RS05880.
- D-Glutamate ⇌ L-glutamate in the cytosol. glutamate racemase (EC 5.1.1.3), encoded by 1217691.3.2455.peg or 1217691.3.2894.peg. MetaNetX MNXR31606.
- 2-Oxoglutarate + L-alanine ⇌ L-glutamate + Pyruvate in the cytosol. L-Alanine Transaminase (EC 2.6.1.2), encoded by 1217691.3.151.peg. Rhea 19456; KEGG R00258; MetaNetX MNXR95698.
- ATP + L-glutamate + H+ ⇌ ADP + L-Glutamyl 1-phosphate in the cytosol. ATP:L-glutamate 1-phosphotransferase, encoded by F931_RS09785 or WP_016141213.1.
- ATP + L-glutamate + Ammonium → ADP + L-glutamine + H+ + phosphate in the cytosol. Glutamine Synthetase (EC 6.3.1.2), encoded by 1217691.3.302_18.peg. Rhea 16172; KEGG R00253; MetaNetX MNXR100024.
- L-glutamine + H2O → L-glutamate + Ammonium in the cytosol. glutaminase (EC 1.4.1.13, 1.4.7.1, 3.5.1.2, 3.5.1.38, 4.3.3.6, 6.3.4.2, 6.3.5.2, 6.3.5.4, 6.3.5.5), encoded by 1217691.3.1938.peg. Rhea 15892; KEGG R00256; MetaNetX MNXR100030.
- L-glutamate + H2O + NAD+ → 2-Oxoglutarate + H+ + NADH + Ammonium in the cytosol. glutamate dehydrogenase (NAD) (EC 1.4.1.4), encoded by 1217691.3.3153.peg. MetaNetX MNXR82979.
- 4-Aminobutanoate + 2-Oxoglutarate → L-glutamate + Succinic semialdehyde in the cytosol. 4-aminobutyrate transaminase (EC 2.6.1.19), encoded by F931_RS19135.
- L-glutamate + H2O + NADP+ ⇌ 2-Oxoglutarate + H+ + NADPH + Ammonium in the cytosol. glutamate dehydrogenase (NADP) (EC 1.4.1.4), encoded by 1217691.3.1878_8.peg or 1217691.3.3153.peg. MetaNetX MNXR82980.
- 2 L-glutamate + NADP+ ⇌ 2-Oxoglutarate + L-glutamine + H+ + NADPH in the cytosol. L-Glutamate:NADP+ oxidoreductase (transaminating) (EC 1.4.1.13), encoded by F931_RS19610 and F931_RS19615. MetaNetX MNXR31609.
- 2-Oxoglutarate + L-glutamine + H+ + NADH → 2 L-glutamate + NAD+ in the cytosol. glutamate synthase (NADH2) (EC 1.4.1.13), encoded by 1217691.3.3102_1.peg or 1217691.3.3103_2.peg. MetaNetX MNXR31608.
- 1-Pyrroline-5-carboxylate + 2 H2O + NAD+ → L-glutamate + H+ + NADH in the cytosol. 1-pyrroline-5-carboxylate dehydrogenase (EC 1.5.1.12), encoded by F931_RS09865. MetaNetX MNXR69619.
- L-Glutamate 5-semialdehyde + H2O + NAD+ → L-glutamate + 2 H+ + NADH in the cytosol. 1-pyrroline-5-carboxylate dehydrogenase (EC 1.5.1.12), encoded by F931_RS09865. MetaNetX MNXR32297.

Genes: F931_RS19135, 1217691.3.151.peg, F931_RS09785, WP_016141213.1, 1217691.3.302_18.peg, 1217691.3.3153.peg, 1217691.3.1878_8.peg, WP_002049199.1, F931_RS05880, 1217691.3.1938.peg, F931_RS19610, F931_RS19615, 1217691.3.2455.peg, 1217691.3.2894.peg, 1217691.3.3102_1.peg, 1217691.3.3103_2.peg, F931_RS09865

Subsystem: Glutamate metabolism